MetaCyc:L-threonine biosynthesis in an organism or community that the file does not name
Subsystem of Model Exported from COBRA Toolbox (emilpaulitz/PCM), a genome-scale metabolic model of an organism or community that the file does not name. It holds 3 reactions and 3 genes.

1. H-Ser kinase (HSerK_h), EC 2.7.1.39
   Adenosine 5-triphosphate + Homoserine + 0.216762 prot_G00470 => Adenosine 5-diphosphate + H+, proton + O-Phosphohomoserine  (chloroplast)
   Genes: ATShahdara_2G16920

2. O-phospho-L-homoserine phosphate-lyase (adding water;L-threonine-forming) (R01466_EXP_1), EC 4.2.3.1
   H2O, water + O-Phosphohomoserine + 3.77722 prot_G00183 => Orthophosphate + L-Threonine  (chloroplast)
   Genes: ATShahdara_1G65120

3. O-phospho-L-homoserine phosphate-lyase (adding water;L-threonine-forming) (R01466_EXP_2), EC 4.2.3.1
   H2O, water + O-Phosphohomoserine + 3.82937 prot_G01111 => Orthophosphate + L-Threonine  (chloroplast)
   Genes: ATShahdara_4G36810